A KEGG organism pathway
Organism: Ectopseudomonas composti ODT-54
Projected from a reference pathway through KEGG orthologs, so not all of it need apply to this organism.
Only part of this genome's gene assignments is listed here.

[Reactions]
- dUTP => dUMP. dUTP + H2O <=> dUMP + Diphosphate (R02100, EC 3.6.1.23). Catalysed by dUTP diphosphatase: dut (L0Y47_24650).
- dTMP => dTDP. ATP + dTMP <=> ADP + dTDP (R02094, EC 2.7.4.9). Catalysed by dTMP kinase: tmk (L0Y47_08755).
- IMP => Inosine. IMP + H2O <=> Inosine + Orthophosphate (R01126, EC 3.1.3.5). Catalysed by 5'/3'-nucleotidase: surE (L0Y47_16580).
- AMP => Adenosine. AMP + H2O <=> Adenosine + Orthophosphate (R00183, EC 3.1.3.5). Catalysed by 5'/3'-nucleotidase: surE.
- Xanthosine 5'-phosphate => GMP. ATP + Xanthosine 5'-phosphate + Ammonia <=> AMP + Diphosphate + GMP (R01230, EC 6.3.5.2). Catalysed by GMP synthase (glutamine-hydrolysing): guaA (L0Y47_19300).
- Xanthosine 5'-phosphate => GMP. ATP + Xanthosine 5'-phosphate + L-Glutamine + H2O <=> AMP + Diphosphate + GMP + L-Glutamate (R01231, EC 6.3.5.2). Catalysed by GMP synthase (glutamine-hydrolysing): guaA.
- GMP => Guanosine. GMP + H2O <=> Guanosine + Orthophosphate (R01227, EC 3.1.3.5). Catalysed by 5'/3'-nucleotidase: surE.
- dGMP => Deoxyguanosine. dGMP + H2O <=> Deoxyguanosine + Orthophosphate (R01968, EC 3.1.3.5). Catalysed by 5'/3'-nucleotidase: surE.
- Uracil => UMP. UMP + Diphosphate <=> Uracil + 5-Phospho-alpha-D-ribose 1-diphosphate (R00966, EC 2.4.2.9). Catalysed by pyrimidine operon attenuation protein / uracil phosphoribosyltransferase: pyrR (L0Y47_02210).
- UMP => Uridine. UMP + H2O <=> Uridine + Orthophosphate (R00963, EC 3.1.3.5). Catalysed by 5'/3'-nucleotidase: surE.
- CMP => Cytidine. CMP + H2O <=> Cytidine + Orthophosphate (R00511, EC 3.1.3.5). Catalysed by 5'/3'-nucleotidase: surE.
- dUMP => dUDP. ATP + dUMP <=> ADP + dUDP (R02098, EC 2.7.4.9). Catalysed by dTMP kinase: tmk.
- dUMP => Deoxyuridine. dUMP + H2O <=> Deoxyuridine + Orthophosphate (R02102, EC 3.1.3.5). Catalysed by 5'/3'-nucleotidase: surE.
- dCMP => Deoxycytidine. dCMP + H2O <=> Deoxycytidine + Orthophosphate (R01664, EC 3.1.3.5). Catalysed by 5'/3'-nucleotidase: surE.
- dCTP => dUTP. dCTP + H2O <=> dUTP + Ammonia (R02325, EC 3.5.4.13). Catalysed by dCTP deaminase: dcd (L0Y47_07540).
- dTMP => Thymidine. dTMP + H2O <=> Thymidine + Orthophosphate (R01569, EC 3.1.3.5). Catalysed by 5'/3'-nucleotidase: surE.
- dTTP => dTMP. dTTP + H2O <=> dTMP + Diphosphate (R11323, EC 3.6.1.9). Catalysed by nucleoside triphosphate diphosphatase: mazG (L0Y47_09505).
- Xanthosine 5'-phosphate => Xanthosine. Xanthosine 5'-phosphate + H2O <=> Xanthosine + Orthophosphate (R02719, EC 3.1.3.5). Catalysed by 5'/3'-nucleotidase: surE.
- ATP => AMP. ATP + H2O <=> AMP + Diphosphate (R00087, EC 3.6.1.9). Catalysed by nucleoside triphosphate diphosphatase: mazG.
- GTP => GMP. GTP + H2O <=> GMP + Diphosphate (R00426, EC 3.6.1.9). Catalysed by nucleoside triphosphate diphosphatase: mazG.
- UTP => UMP. UTP + H2O <=> UMP + Diphosphate (R00662, EC 3.6.1.9). Catalysed by nucleoside triphosphate diphosphatase: mazG.
- CTP => CMP. CTP + H2O <=> CMP + Diphosphate (R00515, EC 3.6.1.9). Catalysed by nucleoside triphosphate diphosphatase: mazG.
- 2'-Deoxyinosine 5'-phosphate => Deoxyinosine. 2'-Deoxyinosine 5'-phosphate + H2O <=> Deoxyinosine + Orthophosphate (R12958, EC 3.1.3.5). Catalysed by 5'/3'-nucleotidase: surE.
- dAMP => Deoxyadenosine. dAMP + H2O <=> Deoxyadenosine + Orthophosphate (R02088, EC 3.1.3.5). Catalysed by 5'/3'-nucleotidase: surE.

This pathway is Nucleotide metabolism - Ectopseudomonas composti ODT-54.
KEGG pathway ecop01232
Class: Pathway map
